EL (cumbof/muODE): L-valine degradation I
Organism: an organism or community that the file does not name
13 reactions and 4 genes.

1. 2-Methyl-3-oxopropanoate:NAD+ oxidoreductase (CoA-propanoylating) (rxn00671_c0), EC 1.2.1.27
   NAD + CoA + 3-Oxo-2-methylpropanoate -> CO2 + NADH + Propionyl-CoA  (cytosol)
   Genes: CP001726_1_1834

2. L-Leucine:2-oxoglutarate aminotransferase (rxn00806_c0), EC 2.6.1.42
   2-Oxoglutarate + L-Leucine <-> L-Glutamate + 4MOP  (cytosol)
   Genes: CP001726_1_382

3. L-Valine:2-oxoglutarate aminotransferase (rxn00903_c0), EC 2.6.1.42
   2-Oxoglutarate + L-Valine <-> L-Glutamate + 3-Methyl-2-oxobutanoate  (cytosol)
   Genes: CP001726_1_382

4. L-Isoleucine:2-oxoglutarate aminotransferase (rxn01575_c0), EC 2.6.1.42
   2-Oxoglutarate + L-Isoleucine <-> L-Glutamate + 3MOP  (cytosol)
   Genes: CP001726_1_382

5. isobutyryl-CoA dehydrogenase (rxn01924_c0), EC 1.3.8.5
   H+ + FAD + Isobutyryl-CoA <-> FADH2 + Methacrylyl-CoA  (cytosol)
   Genes: CP001726_1_1856

6. (S)-3-Hydroxyisobutyryl-CoA hydro-lyase (rxn02949_c0), EC 4.2.1.150
   H2O + Methacrylyl-CoA <-> (S)-3-Hydroxyisobutyryl-CoA  (cytosol)

7. (S)-3-Hydroxybutanoyl-CoA hydro-lyase (rxn02167_c0), EC 4.2.1.55
   (S)-3-Hydroxybutyryl-CoA <-> H2O + Crotonyl-CoA  (cytosol)
   Genes: CP001726_1_3094

8. (3R)-3-Hydroxybutanoyl-CoA hydro-lyase (rxn02168_c0), EC 4.2.1.55
   (R)-3-Hydroxybutanoyl-CoA <-> H2O + Crotonyl-CoA  (cytosol)
   Genes: CP001726_1_3094

9. rxn03874 (rxn03874_c0), EC 4.2.1.55
   H+ + H2O + Crotonyl-CoA <-> 3-Hydroxybutanoyl-CoA  (cytosol)
   Genes: CP001726_1_3094

10. 3-Oxopropanoate:NAD+ oxidoreductase (decarboxylating, CoA-acetylating) (rxn02424_c0), EC 1.2.1.27
   H2O + NAD + CoA + 3-Oxo-2-methylpropanoate -> H+ + NADH + H2CO3 + Propionyl-CoA  (cytosol)
   Genes: CP001726_1_1834

11. (S)-Methylmalonate semialdehyde:NAD+ oxidoreductase (CoA-propanoylating) (rxn15094_c0), EC 1.2.1.27
   NAD + CoA + (2S)-2-methyl-3-oxopropanoate -> CO2 + NADH + Propionyl-CoA  (cytosol)
   Genes: CP001726_1_1834

12. 2-methyl-branched-chain-acyl-CoA:NAD+ 2-oxidoreductase (rxn02267_c0), EC 1.3.8.5
   H+ + NADH + Tiglyl-CoA -> NAD + 2-Methylbutyryl-CoA  (cytosol)
   Genes: CP001726_1_1856

13. Branched-chain acyl-CoA dehydrogenase (rxn02270_c0), EC 1.3.8.5
   H+ + FAD + 2-Methylbutyryl-CoA <-> FADH2 + Tiglyl-CoA  (cytosol)
   Genes: CP001726_1_1856